# Glutathione metabolism - Salmonella enterica subsp. enterica serovar Javiana
KEGG pathway senj00480
Organism: Salmonella enterica subsp. enterica serovar Javiana (Prokaryotes > Bacteria > Enterobacteria > Salmonella)
Genes are placed on KEGG's reference pathway by orthology. The organism may not use every step.
Class: Metabolism > Metabolism of other amino acids

Reactions
- 5-Oxoproline => L-Glutamate. ATP + 5-Oxoproline + 2 H2O <=> ADP + Orthophosphate + L-Glutamate (R00251, EC 3.5.2.9). Catalysed by 5-oxoprolinase (ATP-hydrolysing) subunit A: CFSAN001992_07815; 5-oxoprolinase (ATP-hydrolysing) subunit B: CFSAN001992_07825; 5-oxoprolinase (ATP-hydrolysing) subunit C: CFSAN001992_07820.
- Glutathione => Cys-Gly + L-Glutamate. Glutathione + H2O <=> Cys-Gly + L-Glutamate (R00494, EC 3.4.19.13). Catalysed by gamma-glutamyltranspeptidase / glutathione hydrolase: ggt (CFSAN001992_15875).
- Glutathione + L-Amino acid => (5-L-Glutamyl)-L-amino acid + Cys-Gly. Glutathione + L-Amino acid <=> Cys-Gly + (5-L-Glutamyl)-L-amino acid (R01262, EC 2.3.2.2). Catalysed by gamma-glutamyltranspeptidase / glutathione hydrolase: ggt.
- R-S-Glutathione => R-S-Cysteinylglycine + L-Glutamate. R-S-Glutathione + H2O <=> R-S-Cysteinylglycine + L-Glutamate (R03916, EC 2.3.2.2). Catalysed by gamma-glutamyltranspeptidase / glutathione hydrolase: ggt.

Modules complete in this genome
- Glutathione biosynthesis, glutamate => glutathione (M00118)
